Urea cycle in Clostridium acetobutylicum DSM 1731
Subsystem of AGORA2 Clostridium acetobutylicum DSM 1731, a genome-scale metabolic model of Clostridium acetobutylicum DSM 1731, version 2.01. It holds 7 reactions and 9 genes.

- Acetyl-CoA + L-glutamate => N-acetyl-L-glutamate(2-) + Coenzyme A + proton in the cytosol. N-acetylglutamate synthase (EC 2.3.1.1), encoded by 991791.3.2426_19_1.peg or 991791.3.2426_19_1.peg or 991791.3.3050_19_1.peg or 991791.3.3050_19_1.peg.
- N(2)-acetyl-L-ornithine + Water <=> Acetate + Ornithine in the cytosol. Acetylornithine deacetylase, reversible (EC 3.5.1.14, 3.5.1.16), encoded by 991791.3.1466.peg or 991791.3.2423.peg or 991791.3.386_8.peg.
- Carbamoyl phosphate + Ornithine <=> L-citrulline + proton + hydrogenphosphate in the cytosol. ornithine carbamoyltransferase (EC 2.1.3.3), encoded by 991791.3.333_21.peg.
- 2-acetamido-5-oxopentanoate + Nicotinamide adenine dinucleotide phosphate + hydrogenphosphate <=> N-acetyl-L-gamma-glutamyl phosphate(3-) + proton + Nicotinamide adenine dinucleotide phosphate - reduced in the cytosol. N-acetyl-g-glutamyl-phosphate reductase (EC 1.2.1.38), encoded by 991791.3.2424.peg.
- L-arginine + Water => Ornithine + Urea in the cytosol. Arginase (EC 3.5.3.1), encoded by rocF [SMB_RS05530].
- L-Glutamate 5-semialdehyde => 1-Pyrroline-5-carboxylate + Water + proton in the cytosol. L-Glutamate 5-Semialdehyde Dehydratase (Spontaneous), no gene assigned.
- S-Adenosylmethioninamine + Putrescine => 5-Methylthioadenosine + proton + Spermidine in the cytosol. Spermidine Synthase (EC 2.5.1.16), encoded by speE [SMB_RS13265].